2702.453 (emmamglass/bacterialvaginosis_interactions): Riboflavin metabolism
Organism: Gardnerella vaginalis
5 reactions and 4 genes.
The model file names no subsystems; reactions are grouped by the subsystem or pathway that their identifiers have in BiGG, VMH, KEGG or MetaCyc, so a group may be only a fragment of its pathway.
Identifiers like clt:CM240_0372 are KEGG genes, often of other species, which seem to stand in for this genome's matching genes.

1. 5-amino-6-(5-phosphoribitylamino)uracil phosphatase (rxn31834_c), EC 3.1.3.-, 3.1.3.104
   5-Amino-6--5-phosphoribitylaminouracil + H2O -> 4--1-D-Ribitylamino-5-aminouracil + Phosphate  (cytosol)
   Genes: clt:CM240_0372

2. FAD nucleotidohydrolase (rxn00121_c), EC 3.6.1.18, 3.6.1.9
   FAD + H2O -> FMN + AMP + 2 H+  (cytosol)

3. ATP:riboflavin 5'-phosphotransferase (rxn32424_c), EC 2.7.1.26
   Riboflavin + ATP <-> FMN + ADP  (cytosol)
   Genes: sbr:SY1_23010 or gva:HMPREF0424_0288 or pra:PALO_10240

4. ATP:FMN adenylyltransferase (rxn33129_c), EC 2.7.7.2
   ATP + FMN -> FAD + PPi  (cytosol)
   Genes: sbr:SY1_23010 or gva:HMPREF0424_0288

5. Fmn Hydrolase (rxn38689_c), EC 3.1.3.-, 3.1.3.102, 3.1.3.2
   H2O + FMN -> Phosphate + H+ + Riboflavin  (cytosol)
   Genes: pra:PALO_10240